One subsystem of Path2Models BMID000000142407, a genome-scale metabolic model of Helicobacter pylori (strain ATCC 700392 / 26695): 1 reaction and 1 gene.
The model assigns no subsystems; reactions are grouped by the KEGG pathway of their KEGG reaction, so a group may be only a fragment of its pathway. Arrows are two-way because the pipeline did not curate directions.

- Dimethylallyl diphosphate + polynucleotide <=> diphosphate(3-) + tRNA containing 6-isopentenyladenosine in the intracellular. delta2-isopentenyl-diphosphate:tRNA isopentenyltransferase (EC 2.5.1.75, 2.5.1.8), encoded by C694_07315. KEGG R01122.

Subsystem: Zeatin biosynthesis